Arginine and proline metabolism in Escherichia coli 96 0497
Subsystem of AGORA2 Escherichia coli 96 0497, a genome-scale metabolic model of Escherichia coli 96 0497, version 2.01. It holds 44 reactions and 65 genes.

reaction | equation | compartment | EC | gene rule | PMID
1P4H2CBXLAH: 1-Pyrroline-4-hydroxy-2-carboxylate aminohydrolase (decyclizing) | 1-Pyrroline-4-hydroxy-2-carboxylate + H2O + H+ <=> 2,5-Dioxopentanoate + Ammonium | cytosol | 3.5.4.22 | EC960497_RS21660 | -
5DOAN: 5-deoxyadenosine nuclosidase | 5-Deoxyadenosine + H2O => 5-deoxyribose + Adenine | cytosol | - | - | -
ACONMT: Trans-aconitate methyltransferase | trans-Aconitate + S-Adenosyl-L-methionine => E-3-carboxy-2-pentenedioate 6-methyl ester + S-Adenosyl-L-homocysteine | cytosol | 2.1.1.144 | WP_001286555.1 or EC960497_RS15195 | -
MBPAOMT: S-Adenosyl-L-methionine:[myelin-basic-protein]-arginine N-omega methyltransferase | S-Adenosyl-L-methionine + [Myeline basic protein] L-arginine <=> S-Adenosyl-L-homocysteine + H+ + [Myeline basic protein] N(omega)-methyl-L-arginine | cytosol | - | WP_000096010.1 | -
ACOTA: acetylornithine transaminase | N(2)-acetyl-L-ornithine + 2-Oxoglutarate <=> 2-acetamido-5-oxopentanoate + L-glutamate | cytosol | 2.6.1.11 | 869677.4.4263_7.peg | -
GLU5K: glutamate 5-kinase | ATP + L-glutamate => ADP + L-Glutamate 5-phosphate | cytosol | 2.7.2.11 | 869677.4.112.peg | -
G5SDr: Glutamate-5-semialdehyde dehydrogenase, reversible | L-Glutamate 5-phosphate + H+ + NADPH <=> L-Glutamate 5-semialdehyde + NADP+ + phosphate | cytosol | 1.2.1.41 | 869677.4.113.peg | -
ORNTAC: ornithine transacetylase | N(2)-acetyl-L-ornithine + L-glutamate <=> N-acetyl-L-glutamate(2-) + Ornithine | cytosol | 2.3.1.35 | 869677.4.4262_17.peg | -
ACGK: acetylglutamate kinase | N-acetyl-L-glutamate(2-) + ATP => N-acetyl-L-gamma-glutamyl phosphate(3-) + ADP | cytosol | 2.7.2.8 | (EC960497_RS02810 or WP_001295507.1) or (WP_001295507.1 or EC960497_RS02810) | -
ARGAMDTR: L-Arginine:glycine amidinotransferase | 4-Aminobutanoate + L-arginine <=> 4-Guanidinobutanoate + Ornithine | cytosol | - | EC960497_RS02870 or EC960497_RS19495 or EC960497_RS10685 or EC960497_RS00655 | -
4GBTAH: 4-Guanidinobutanoate amidinohydrolase | 4-Guanidinobutanoate + H2O <=> 4-Aminobutanoate + Urea | cytosol | - | WP_001299008.1 or EC960497_RS22005 | -
ADMDC: Adenosylmethionine Decarboxylase | S-Adenosyl-L-methionine + H+ => S-Adenosylmethioninamine + CO2 | cytosol | 4.1.1.50 | EC960497_RS00140 | -
ALPHNH: allophanate hydrolase | Allophanate + H2O + 3 H+ => 2 CO2 + 2 Ammonium | cytosol | 3.5.1.54 | EC960497_RS20080 and EC960497_RS20075 | -
AMID: amidase | 4-Guanidinobutanamide + H2O => 4-Guanidinobutanoate + Ammonium | cytosol | 3.5.1.4 | EC960497_RS22405 | -
AMID2: amidase | H2O + 2-Phenylacetamide => Ammonium + phenylacetate | cytosol | 3.5.1.4 | EC960497_RS22405 | -
AMID4: amidase | Acetamide + H2O => Acetate + Ammonium | cytosol | 3.5.1.4 | EC960497_RS22405 | -
AMID5: amidase | Acrylamide + H2O => acrylate + Ammonium | cytosol | 3.5.1.4 | EC960497_RS22405 | -
ARGDC: arginine decarboxylase | L-arginine + H+ => agmatinium(2+) + CO2 | cytosol | 4.1.1.19 | EC960497_RS02015 or EC960497_RS08370 or (WP_001295380.1 or WP_000978647.1) | -
AGMT: agmatinase | agmatinium(2+) + H2O => Putrescine + Urea | cytosol | 3.5.3.11 | EC960497_RS08380 or WP_000105566.1 | -
PSCNABT: Spermidine:putrescine 4-aminobutyltransferase | Putrescine + Spermidine <=> trimethylenediaminium + Homospermidine | cytosol | - | WP_001352864.1 or EC960497_RS02910 | -
PTRCABT: Putrescine:putrescine 4-aminobutyltransferase (ammonia-forming) | 2 Putrescine <=> Homospermidine + Ammonium | cytosol | - | EC960497_RS02910 or WP_001352864.1 | -
PTRCTA: Putrescine Transaminase | 2-Oxoglutarate + Putrescine => 4-Aminobutanal + L-glutamate | cytosol | 2.6.1.29 | WP_001297164.1 or EC960497_RS07340 | -
ARGR: Arginine racemase | L-arginine <=> D-arginine | cytosol | - | EC960497_RS03580 or EC960497_RS11180 | -
AST: Arginine succinyltransferase | L-arginine + Succinyl-CoA => CoA + H+ + N2-Succinyl-L-arginine | cytosol | 2.3.1.109 | WP_000989414.1 or EC960497_RS14225 | -
SADH: Succinylarginine dihydrolase | 2 H2O + 2 H+ + N2-Succinyl-L-arginine => CO2 + 2 Ammonium + N2-Succinyl-L-ornithine | cytosol | 2.6.1.69 | WP_000995007.1 or EC960497_RS14235 | -
SOTA: Succinylornithine transaminase | 2-Oxoglutarate + N2-Succinyl-L-ornithine => L-glutamate + N2-Succinyl-L-glutamate 5-semialdehyde | cytosol | 2.6.1.81 | EC960497_RS14220 | -
SGSAD: Succinylglutamic semialdehyde dehydrogenase | H2O + NAD+ + N2-Succinyl-L-glutamate 5-semialdehyde => 2 H+ + NADH + N2-Succinyl-L-glutamate | cytosol | 1.2.1.71 | EC960497_RS14230 | -
SGDS: Succinylglutamate desuccinylase | H2O + N2-Succinyl-L-glutamate => L-glutamate + Succinate | cytosol | 3.5.1.96 | (EC960497_RS14240 or WP_000368506.1) or (WP_000368506.1 or EC960497_RS14240) | -
CBMK: Carbamate kinase | ATP + CO2 + Ammonium => ADP + Carbamoyl phosphate + 2 H+ | cytosol | - | EC960497_RS21140 or EC960497_RS22090 or WP_000855385.1 or WP_000661649.1 | -
ACOCT: N-acetylornithine carbamoyltransferase | N(2)-acetyl-L-ornithine + Carbamoyl phosphate => N-Acetyl-L-citrulline + phosphate | cytosol | 2.1.3.9 | WP_000098614.1 or EC960497_RS10680 or WP_000087280.1 or EC960497_RS08425 | -
CRTNIH: Creatinine iminohydrolase | creatinine + H2O + H+ <=> N-Methylhydantoin + Ammonium | cytosol | - | EC960497_RS16225 or WP_001176295.1 | -
EHGLAT: L-Erythro-4-Hydroxyglutamate:2-Oxoglutarate Aminotransferase | 2-Oxoglutarate + erythro-4-hydroxy-L-glutamate(1-) => 4-hydroxy-2-oxoglutarate(2-) + L-glutamate | cytosol | 2.6.1.1 | EC960497_RS18980 or WP_000462687.1 | -
DDPGA: 2-dehydro-3-deoxy-phosphogluconate aldolase | 4-hydroxy-2-oxoglutarate(2-) <=> glyoxylate + Pyruvate | cytosol | 4.1.2.14 | ((EC960497_RS13700 or EC960497_RS08415) and EC960497_RS13700) or (EC960497_RS08415 or EC960497_RS13700) | -
GGGABADr: gamma-glutamyl-gamma aminobutyric acid dehydrogenase | gamma-glutamyl-gamma-butyraldehyde + H2O + NADP+ <=> gamma-glutamyl-gamma aminobutyric acid + 2 H+ + NADPH | cytosol | 1.2.1.- | EC960497_RS16105 or (WP_001289165.1 or EC960497_RS05665 or WP_000799965.1) | -
GGGABARr: Gamma-glutamyl-gamma aminobutyric acid dehydrogenase, NAD | gamma-glutamyl-gamma-butyraldehyde + H2O + NAD+ <=> gamma-glutamyl-gamma aminobutyric acid + 2 H+ + NADH | cytosol | 1.2.1.- | EC960497_RS16105 or (WP_000799965.1 or WP_001289165.1 or EC960497_RS05665) | -
MTAN: methylthioadenosine nucleosidase | 5-Methylthioadenosine + H2O => 5-Methylthio-D-ribose + Adenine | cytosol | 3.2.2.16 | EC960497_RS22815 and EC960497_RS22815 | -
P5CRyr: L-ProlineNADP+ 5-oxidoreductase | NADP+ + L-proline <=> 1-Pyrroline-5-carboxylate + 2 H+ + NADPH | cytosol | 1.5.1.2 | EC960497_RS21790 or WP_001295331.1 | -
PRO1x: L-ProlineNAD+ 5-Oxidoreductase | NAD+ + L-proline => 1-Pyrroline-5-carboxylate + 2 H+ + NADH | cytosol | 1.5.1.2, 1.5.99.8 | EC960497_RS21790 or WP_001295331.1 | -
PROD2: Proline Dehydrogenase | FAD + L-proline => 1-Pyrroline-5-carboxylate + FADH2 + H+ | cytosol | 1.5.-.-, 1.5.99.8 | EC960497_RS17885 | -
PROD3: Proline dehydrogenase (trans-4-Hydroxy-L-proline) | trans-4-hydroxy-L-proline + FAD <=> L-1-Pyrroline-3-hydroxy-5-carboxylate + FADH2 + H+ | cytosol | 1.5.99.8 | EC960497_RS17885 | -
GSPMDA: Glutathionylspermidine amidase | Glutathionylspermidine + H2O => Reduced glutathione + Spermidine | cytosol | 3.5.1.78 | EC960497_RS07725 | -
GSPMDS: Glutathionylspermidine synthetase | ATP + Reduced glutathione + Spermidine => ADP + Glutathionylspermidine + H+ + phosphate | cytosol | 6.3.1.8 | EC960497_RS07725 | -
SPMDAT1: Spermidine acetyltransferase | Acetyl-CoA + Spermidine => N(1)-acetylspermidinium(2+) + CoA + H+ | cytosol | 2.3.1.57 | WP_001138581.1 or EC960497_RS15020 | -
SPMDAT2: Spermidine acetyltransferase (N8) | Acetyl-CoA + Spermidine => CoA + H+ + N(8)-acetylspermidinium(2+) | cytosol | 2.3.1.57, 2.6.1.29 | EC960497_RS15020 or WP_001138581.1 | -